One subsystem of MD3 (SystemsBioinformatics/pub-data), a genome-scale metabolic model of Pseudomonas putida KT2440: 3 reactions and 3 genes.

reaction | equation | compartment | EC | gene rule | PMID
Lpp signal peptidase - murein | Diglyceride Braun prolipoprotein [cytosol] + H2O [cytosol] => Braun apolipoprotein [periplasm] + Braun lipoprotein signal peptide [periplasm] | several | - | PP_0604 | -
L,D-transpeptidase | Lipoprotein + Two linked disacharide pentapeptide murein units (uncrosslinked, middle of chain) => D-Alanine + Braun lipoprotein conjugated with murein | periplasm | - | PP_2320 | -
Glyceryl Transferase - murein | Phosphatidylglycerol (dihexadecanoyl, n-C16:0) + Braun prolipoprotein => 2-Acyl-sn-glycero-3-phosphoglycerol (n-C16:0) + Glyceryl Braun prolipoprotein | cytosol | - | PP_5142 | -

Subsystem: Murein lpp biosynthesis